KBase model GCF_000325745.1: Naphthalene degradation
Organism: Liberibacter crescens BT-1
3 reactions and 1 gene.
The model file names no subsystems; reactions are grouped by the subsystem or pathway that their identifiers have in BiGG, VMH, KEGG or MetaCyc, so a group may be only a fragment of its pathway.

reaction | equation | compartment | EC | gene rule | PMID
salicylate,NADH:oxygen oxidoreductase (1-hydroxylating,decarboxylating) | NADH + O2 + 2 H+ + 3-Methylsalicylate => H2O + NAD + CO2 + 3-Methylcatechol | cytosol | 1.14.13.1 | B488_RS04220 | -
salicylate,NADH:oxygen oxidoreductase (1-hydroxylating,decarboxylating) | NADH + O2 + 2 H+ + m-Cresotic acid => H2O + NAD + CO2 + 4-Methylcatechol | cytosol | 1.14.13.1 | B488_RS04220 | -
salicylate,NADH:oxygen oxidoreductase (1-hydroxylating,decarboxylating) | NADH + O2 + 2 H+ + 4-Hydroxymethylsalicylate => H2O + NAD + CO2 + 4-Hydroxymethylcatechol | cytosol | 1.14.13.1 | B488_RS04220 | -